264.27 (emmamglass/PATHGENN), a genome-scale metabolic model of Francisella tularensis subsp. novicida: subsystems with one or two reactions
The model file names no subsystems; reactions are grouped by the subsystem or pathway that their identifiers have in BiGG, VMH, KEGG or MetaCyc, so a group may be only a fragment of its pathway.
The model names genes by KEGG entries, such as gur:Gura_3530. These are probably homologs, not this organism's own genes.

- N-Cyclohexylformamide + H+ ⇌ Cyclohexyl isocyanide + H2O in the cytosol. N-cyclohexylformamide hydro-lyase (EC 4.2.1.103), encoded by gur:Gura_3530 or cpat:CLPA_c04270.
- 2-Oxepanone + H2O → 6-Hydroxyhexanoate + H+ in the cytosol. epsilon-Caprolactone lactonohydrolase (EC 3.1.1.-, 3.1.1.17), encoded by gmr:GmarT_39380.
Subsystem: Caprolactam degradation

- CoA + NAD + Pyruvate ⇌ Acetyl-CoA + NADH + CO2 in the cytosol. Pyruvate Dehydrogenase (EC 1.2.1.-, 1.2.1.M10, 1.2.4.1), encoded by ftd:AS84_1013 or ftn:FTN_1494 or ftn:FTN_1493 or stj:SALIVA_0696.
Subsystem: pyruvate fermentation to acetate and lactate I

- 2-Oxoglutarate + NAD + CoA ⇌ Succinyl-CoA + NADH + CO2 in the cytosol. 2-Oxoglutarate dehydrogenase complex (EC 1.2.1.M9, 1.2.4.2, 1.8.1.4), encoded by ftd:AS84_1013 or ftd:AS84_855 or ftd:AS84_856 or stj:SALIVA_0696.
Subsystem: superpathway of cytosolic glycolysis (plants), pyruvate dehydrogenase and TCA cycle

- 5-Methyl-3-oxo-4-hexenoyl-CoA + CoA ⇌ Dimethylacryloyl-CoA + Acetyl-CoA in the cytosol. 3-methylcrotonyl-CoA:acetyl-CoA C-acyltransferase (EC 2.3.1.-, 2.3.1.16), encoded by ftn:FTN_1439.
- 7-Methyl-3-oxo-6-octenoyl-CoA + CoA ⇌ 5-Methylhex-4-enoyl-CoA + Acetyl-CoA in the cytosol. 7-methyl-3-oxo-6-octenoyl-CoA:acetyl-CoA C-acyltransferase (EC 2.3.1.-, 2.3.1.16), encoded by ftn:FTN_1439.
Subsystem: Geraniol degradation

- Benzoyl acetyl-CoA + CoA ⇌ Benzoyl-CoA + Acetyl-CoA in the cytosol. R05506 (EC 2.3.1.-, 2.3.1.16), encoded by ftn:FTN_1439.
Subsystem: Ethylbenzene degradation

- 3-Oxostearoyl-CoA + NADPH + H+ ⇌ 3-Hydroxystearoyl-CoA + NADP in the cytosol. rxn07573 (EC 1.1.1.-), encoded by fll:EI427_03530 or spsc:E2P86_05935 or ftn:FTN_1339 or sfq:C7J90_08200 or ftr:NE061598_06615 or baco:OXB_1758 or abi:Aboo_0217.
Subsystem: Biosynthesis of unsaturated fatty acids

- Molybdopterin + ATP ⇌ 5'-O-{[({[(5aR,8R,9aR)-2-amino-4-oxo-6-sulfanyl-7-sulfido-3,5,5a,8,9a,10-hexahydro-4H-pyrano[3,2-g]pteridin-8-yl]methoxy}phosphinato)oxy]phosphinato}adenosine + PPi in the cytosol. ATP:molybdopterin adenylyltransferase (EC 2.7.7.75), encoded by bbay:A4V04_07180.
- Molybdate + 5'-O-{[({[(5aR,8R,9aR)-2-amino-4-oxo-6-sulfanyl-7-sulfido-3,5,5a,8,9a,10-hexahydro-4H-pyrano[3,2-g]pteridin-8-yl]methoxy}phosphinato)oxy]phosphinato}adenosine + H+ ⇌ Mo-molybdopterin + H2O + AMP in the cytosol. Adenylyl-Molybdopterin:Molybdate Molybdate Transferase (Amp-Forming) (EC 2.10.1.1), encoded by aai:AARI_04680 or lxl:KDY119_02433 or iva:Isova_2221.
Subsystem: molybdenum cofactor biosynthesis

- CMP-KDO + kdo2-lipid iva ⇌ Kdo3-lipid IVA + CMP + H+ in the cytosol. Cmp-3-Deoxy-D-Manno-Oct-2-Ulosonate:(Kdo)2-Lipid Iva 3-Deoxy-D-Manno-Oct-2-Ulosonate Transferase [(2->8) Glycosidic Bond-Forming] (EC 2.4.99.14), encoded by ftu:FTT_1561.
Subsystem: Kdo transfer to lipid IVA III (Chlamydia)

- 3-Hydroxybutanoyl-CoA ⇌ H2O + Crotonyl-CoA in the cytosol. Atech2 (EC 4.2.1.119, 4.2.1.17, 4.2.1.55), encoded by dex:HWD60_13890.
Subsystem: unsaturated, even numbered fatty acid beta-oxidation

- Carbamate + ATP ⇌ ADP + Carbamoylphosphate in the cytosol. ATP:carbamate phosphotransferase (EC 2.7.2.2), encoded by ftd:AS84_676 or haxi:HAALTHF_04080n or sje:AAV35_002525 or ftu:FTT_1664.
- N2 + 8 Reducedferredoxin + 16 H2O + 16 ATP ⇌ 8 Oxidizedferredoxin + H2 + 16 ADP + 16 Phosphate + 2 NH3 + 6 H+ in the cytosol. reduced ferredoxin:dinitrogen oxidoreductase (ATP-hydrolysing) (EC 1.18.6.1), encoded by blab:EYS05_10065 or taci:TDSAC_1033.
Subsystem: Nitrogen metabolism

- D-fructose-6-phosphate + Glyceraldehyde3-phosphate ⇌ D-Xylulose5-phosphate + D-Erythrose4-phosphate in the cytosol. Transketolase, Putative (EC 2.2.1.1), encoded by ftn:FTN_1333.
- D-Erythrose4-phosphate + Glycerone-phosphate ⇌ Sedoheptulose 1,7-bisphosphate in the cytosol. Sedoheptulose 1,7-Bisphosphate D-Glyceraldehyde-3-Phosphate-Lyase (EC 4.1.2.-, 4.1.2.13), encoded by ftn:FTN_1329.
Subsystem: Carbon fixation in photosynthetic organisms

- S-Sulfanylglutathione + H2O + O2 → Sulfite + GSH + H+ in the cytosol. S-sulfanylglutathione:oxygen oxidoreductase (EC 1.13.11.18), encoded by fto:X557_03390.
Subsystem: sulfide oxidation III (persulfide dioxygenase)

- Glu-tRNA(Gln) + H2O + ATP + L-Glutamine ⇌ Gln-tRNA(Gln) + ADP + Phosphate + L-Glutamate + H+ in the cytosol. Glu-Trna(Gln):L-Glutamine Amido-Ligase(Adp-Forming) (EC 6.3.5.7), encoded by ftd:AS84_801 or ftn:FTN_1690 or ftd:AS84_799.
- Asn-tRNA(Asn) + ADP + Phosphate + L-Glutamate + 2 H+ ⇌ Asp-tRNA(Asn) + H2O + ATP + L-Glutamine in the cytosol. Asp-tRNA(Asn):L-glutamine amido-ligase (ADP-forming) (EC 6.3.5.6), encoded by ftd:AS84_801 or ftn:FTN_1690 or ftd:AS84_799.
Subsystem: Aminoacyl-tRNA biosynthesis

- 1-Hydroxy-2-naphthoate + O2 → cis-2'-Carboxybenzalpyruvate + H+ in the cytosol. 1-hydroxy-2-naphthoate:oxygen 1,2-oxidoreductase (decyclizing) (EC 1.13.11.38), encoded by mjl:Mjls_4204.
Subsystem: Polycyclic aromatic hydrocarbon degradation

- H+ + H2CO3 ⇌ H2O + CO2 in the cytosol. Carbonic acid hydro-lyase (EC 4.2.1.1), encoded by fcf:FNFX1_1133 or alg:AQULUS_11450 or agu:AS4_30450.
Subsystem: cyanate degradation

- (2-Naphthyl)methanol + NAD ⇌ 2-Naphthaldehyde + NADH + H+ in the cytosol. Alcohol:Nad+ Oxidoreductase (EC 1.1.1.1), encoded by efa:EF0111 or ftn:FTN_0409.
- 1-Naphthalenemethanol + NAD ⇌ 1-Naphthaldehyde + NADH + H+ in the cytosol. 1-Hydroxymethylnaphthalene:Nad+ Oxidoreductase (EC 1.1.1.1), encoded by efa:EF0111 or ftn:FTN_0409.
Subsystem: Naphthalene degradation

- Retinol + NAD ⇌ Retinal + NADH + H+ in the cytosol. Retinol Dehydrogenase (EC 1.1.1.1, 1.1.1.105), encoded by efa:EF0111 or ftn:FTN_0409.
Subsystem: Retinol metabolism

- H2O + 3 ATP + L-Cysteine + L-Valine + L-2-Aminoadipate → 3 PPi + 3 AMP + 6 H+ + ACV in the cytosol. N-(5-Amino-5-Carboxypentanoyl)-L-Cysteinyl-D-Valine Synthase (EC 6.3.2.26), encoded by amyy:YIM_39185.
- ACV + O2 → Isopenicillin N + 2 H2O in the cytosol. rxn03327 (EC 1.21.3.1), encoded by psuu:Psuf_059690.
Subsystem: Penicillin and cephalosporin biosynthesis

- dTDP-4-amino-4,6-dideoxy-D-glucose + 2-Oxoglutarate ⇌ L-Glutamate + dTDP-4-oxo-6-deoxy-D-glucose in the cytosol. dTDP-4-amino-4,6-dideoxy-D-glucose:2-oxoglutarate aminotransferase (EC 2.6.1.33), encoded by saq:Sare_2945 or ag:ABC02793.
Subsystem: Polyketide sugar unit biosynthesis

- GM2 + H2O ⇌ N-Acetyl-beta-D-galactosamine + GM3 in the cytosol. N-Acetyl-D-galactosaminyl-(N-acetylneuraminyl)-D-galactosyl-D- glucosylceramide N-acetylhexosaminohydrolase (EC 3.2.1.52), encoded by ark:D6B99_12610.
Subsystem: Glycosphingolipid biosynthesis - ganglio series

- HCN + H2S2O3 ⇌ Thiocyanate + H+ + Sulfite in the cytosol. thiosulfate:cyanide sulfurtranserase (EC 2.8.1.1), encoded by ftn:FTN_0120.
Subsystem: Sulfur metabolism

- beta-D-Glucosyl-2-coumarinate + H2O ⇌ 2-Coumarinate + beta-D-Glucose in the cytosol. Beta-D-Glucosyl-2-Coumarinate Glucohydrolase (EC 3.2.1.21), encoded by lxy:O159_27230.
- 5-Hydroxyferuloyl-CoA + S-Adenosyl-L-methionine ⇌ Sinapoyl-CoA + S-Adenosyl-homocysteine + H+ in the cytosol. S-Adenosyl-L-Methionine:Caffeoyl-Coa 3-O-Methyltransferase (EC 2.1.1.104), encoded by frt:F7308_1931 or ftt:FTV_0579.
Subsystem: Phenylpropanoid biosynthesis

- L-Alanine ⇌ D-Alanine in the cytosol. ALAR (EC 5.1.1.1), encoded by fcf:FNFX1_0751 or ftn:FTN_0316.
- ATP + 2 D-Alanine → Ala-Ala + ADP + Phosphate + H+ in the cytosol. ALAALAr (EC 6.3.2.4), encoded by ftn:FTN_0161 or fpsz:AMR72_04580.
Subsystem: D-Alanine metabolism

- Itaconate + ATP + CoA ⇌ Itaconyl-CoA + ADP + Phosphate in the cytosol. Itaconate--CoA ligase (ADP-forming) (EC 6.2.1.5), encoded by fto:X557_08010 or ftu:FTT_0503c.
Subsystem: C5-Branched dibasic acid metabolism

- 15(S)-HPETE + 2 GSH → Oxidized glutathione + 15(S)-HETE + H2O in the cytosol. Glutathione: 15-HPETE oxidoreductase (EC 1.11.1.9), encoded by ftl:FTL_1383.
- 5(S)-HPETE + 2 GSH → 5-HETE + H2O + Oxidized glutathione in the cytosol. Glutathione: 5-HPETE oxidoreductase (EC 1.11.1.9), encoded by ftl:FTL_1383.
Subsystem: Arachidonic acid metabolism

- (R)-3-Hydroxybutanoate + NAD ⇌ NADH + H+ + Acetoacetate in the cytosol. 3-Hydroxybutanoate:Nad+ Oxidoreductase, Glyoxysome (EC 1.1.1.30), encoded by ftd:AS84_1733.
- Acetoacetate + H+ → Acetone + CO2 in the cytosol. Acetoacetate Carboxy-Lyase (Acetone-Forming) (EC 4.1.1.4), encoded by ftn:FTN_0808.
Subsystem: Synthesis and degradation of ketone bodies

- Aminofructose 6-phosphate + ribose-5-phosphate ⇌ Iminoerythrose 4-phosphate + Sedoheptulose7-phosphate in the cytosol. 1-deoxy-1-imino-D-erythrose 4-phosphate synthase (EC 2.2.1.1), encoded by ftn:FTN_1333.
Subsystem: Biosynthesis of ansamycins

- 5-Fluoromuconolactone + H2O ⇌ F- + 2 H+ + Maleylacetate in the cytosol. 5-fluoromuconolactone lactonohydrolase (EC 3.1.1.45), encoded by srub:C2R22_03425 or xba:C7S18_18470.
- 4-Fluoromuconolactone + H2O ⇌ 2 H+ + F- + Maleylacetate in the cytosol. 4-fluoromuconolactone lactonohydrolase (EC 3.1.1.45), encoded by srub:C2R22_03425 or xba:C7S18_18470.
Subsystem: Fluorobenzoate degradation

- 2-Chloro-5-methyl-cis-dienelactone + H2O ⇌ 2-Chloro-5-methylmaleylacetate + H+ in the cytosol. Dienelactone Hydrolase (EC 3.1.1.45), encoded by srub:C2R22_03425 or xba:C7S18_18470.
- 3-Chloro-2-methylmaleylacetate + H+ → 3-Chloro-2-methyldienelactone + H2O in the cytosol. Dienelactone Hydrolase (EC 3.1.1.45), encoded by srub:C2R22_03425 or xba:C7S18_18470.
Subsystem: Toluene degradation

- Acrylamide + H2O → Acrylate + NH3 in the cytosol. Acrylamidase (EC 3.5.1.4), encoded by lagg:B0E33_10030 or vei:Veis_0353.
Subsystem: Styrene degradation

- Perillaldehyde + H2O + NAD ⇌ Perillic acid + NADH + 2 H+ in the cytosol. Aldehyde:NAD+ oxidoreductase (EC 1.2.1.3), encoded by ftn:FTN_0963.
Subsystem: Limonene and pinene degradation

- Estrone 3-sulfate + H2O → Estrone + Sulfate + H+ in the cytosol. Estrone 3-sulfate sulfohydrolase (EC 3.1.6.1, 3.1.6.2), encoded by vir:X953_15095.
Subsystem: Steroid hormone biosynthesis

- ATP + CoA + Propionate → PPi + AMP + H+ + Propionyl-CoA in the cytosol. Propionate--Coa Ligase (EC 6.2.1.1, 6.2.1.17), encoded by ftn:FTN_0730.
Subsystem: beta-alanine biosynthesis II

- UDP-N-acetylglucosamine + Undecaprenylphosphate ⇌ Undecaprenyl diphospho N-acetyl-glucosamine + UMP in the cytosol. Udp-N-Acetyl-D-Glucosamine:Undecaprenyl-Phosphate N-Acetyl-D-Glucosamine Phosphotransferase (EC 2.7.8.33), encoded by dti:Desti_2538.
Subsystem: enterobacterial common antigen biosynthesis

- D-Ribulose5-phosphate ⇌ D-Arabinose5-phosphate in the cytosol. D-Arabinose-5-Phosphate Aldose-Ketose-Isomerase (EC 5.3.1.13), encoded by ftu:FTT_0788c.
Subsystem: superpathway of (Kdo)2-lipid A biosynthesis

- 2 Fe2+ [extracellular] ⇌ 2 Fe2+ [cytosol]. RXN-9458.ce, no gene assigned.
Subsystem: iron reduction and absorption

- NAD + CoA + 3-Methyl-2-oxobutanoate ⇌ NADH + CO2 + Isobutyryl-CoA in the cytosol. 3-Methyl-2-Oxobutanoate:Nad+ Oxidoreductase (Coa-Mehtylpropanoylating) (EC 1.2.1.25), no gene assigned.
Subsystem: L-valine degradation I

- Pyruvate + L-Lysine ⇌ L-Alanine + Allysine in the cytosol. L-Lysine:Pyruvate Aminotransferase, no gene assigned.
Subsystem: L-lysine degradation IX

- 16 H2O + 16 ATP + N2 + 8 Reduced-ferredoxins ⇌ 16 ADP + 16 Phosphate + 2 NH3 + 6 H+ + H2 + 8 Oxidized-ferredoxins in the cytosol. NITROGENASE-RXN (EC 1.18.6.1), no gene assigned.
Subsystem: nitrogen fixation I (ferredoxin)